S1SBMLmodel (Benjamin-Reyes-S/MitoCore-curation-workflow): Exchange and demand reactions
Organism: Homo sapiens
569 reactions.

Boundary reactions, external, both ways: 2-Hydroxybutanoic acid; Acetate; Acetoacetate; 2-Oxoglutarate; beta-Alanine; L-Alanine; L-Arginine; N-(L-Arginino)succinate; L-Asparagine; L-Aspartate; (R)-3-Hydroxybutanoate; Bilirubin; Biomass; Butanoic acid; Choline; Citrate; L-Citrulline; CO; CO2; Creatine; Cyanide ion; L-Cysteine; Ethanol; Fe2; Formate; Fumarate; D-Glucose; L-Glutamine; L-Glutamate; Glycine; Glycerol; H; H2O; Hydrogen sulfide; HCO3-; Hexadecanoic acid; L-Histidine; Isocitrate; L-Isoleucine; (S)-Lactate; L-Leucine; L-Lysine; (S)-Malate; 3-Mercaptolactate; L-Methionine; NAD; NADH; Ammonia; Nitric oxide; Oxygen; Oxaloacetate; Phosphatidylcholine; Phosphocreatine; Phosphatidylethanolamine; L-Phenylalanine; Orthophosphate; Propanoate; L-Proline; Phosphatidylserine; L-Serine; Sulfite; Succinate; Thiocyanate; L-Threonine; L-Tryptophan; Thiosulfate; L-Tyrosine; Urea; L-Valine; Folate.

Boundary reactions, extracellular space, enters the system: Glycogen C6H10O5.

Boundary reactions, sMOMENT, leaves the system: arm reaction metabolite for splitting of HEX1; arm reaction metabolite for splitting of PFK; arm reaction metabolite for splitting of FBA forward; arm reaction metabolite for splitting of FBA; arm reaction metabolite for splitting of GAPD forward; arm reaction metabolite for splitting of GAPD; arm reaction metabolite for splitting of PGK forward; arm reaction metabolite for splitting of PGK; arm reaction metabolite for splitting of PGM forward; arm reaction metabolite for splitting of PGM; arm reaction metabolite for splitting of ENO forward; arm reaction metabolite for splitting of ENO; arm reaction metabolite for splitting of PYK; arm reaction metabolite for splitting of r0122; arm reaction metabolite for splitting of LDH_L forward; arm reaction metabolite for splitting of LDH_L; arm reaction metabolite for splitting of G6PDH2r; arm reaction metabolite for splitting of PGL; arm reaction metabolite for splitting of RPE forward; arm reaction metabolite for splitting of RPE; arm reaction metabolite for splitting of TKT1 forward; arm reaction metabolite for splitting of TKT1; arm reaction metabolite for splitting of TKT2 forward; arm reaction metabolite for splitting of TKT2; arm reaction metabolite for splitting of SUCOAS1m forward; arm reaction metabolite for splitting of SUCOAS1m; arm reaction metabolite for splitting of SUCOASm forward; arm reaction metabolite for splitting of SUCOASm; arm reaction metabolite for splitting of MDHm forward; arm reaction metabolite for splitting of MDHm; arm reaction metabolite for splitting of CIII_MitoCore forward; arm reaction metabolite for splitting of CIII_MitoCore; arm reaction metabolite for splitting of CV_MitoCore forward; arm reaction metabolite for splitting of CV_MitoCore; arm reaction metabolite for splitting of PEPCKm; arm reaction metabolite for splitting of ME2m; arm reaction metabolite for splitting of ME1m; arm reaction metabolite for splitting of NDPK1m forward; arm reaction metabolite for splitting of NDPK1m; arm reaction metabolite for splitting of ADK1m forward; arm reaction metabolite for splitting of ADK1m; arm reaction metabolite for splitting of ME2; arm reaction metabolite for splitting of NDPK1 forward; arm reaction metabolite for splitting of NDPK1; arm reaction metabolite for splitting of ADK1 forward; arm reaction metabolite for splitting of ADK1; arm reaction metabolite for splitting of ASPTA forward; arm reaction metabolite for splitting of ASPTA; arm reaction metabolite for splitting of MDH forward; arm reaction metabolite for splitting of MDH; arm reaction metabolite for splitting of G3PD1 forward; arm reaction metabolite for splitting of G3PD1; arm reaction metabolite for splitting of FACOAL160i; arm reaction metabolite for splitting of PPA; arm reaction metabolite for splitting of PPAm forward; arm reaction metabolite for splitting of PPAm; arm reaction metabolite for splitting of ACOT2_MitoCore; arm reaction metabolite for splitting of ACADLC16_MitoCore; arm reaction metabolite for splitting of ACADLC14_MitoCore; arm reaction metabolite for splitting of r1447; arm reaction metabolite for splitting of r0660 forward; arm reaction metabolite for splitting of r0660; arm reaction metabolite for splitting of r0722 forward; arm reaction metabolite for splitting of r0722; arm reaction metabolite for splitting of r0724 forward; arm reaction metabolite for splitting of r0724; arm reaction metabolite for splitting of r1451; arm reaction metabolite for splitting of r0728 forward; arm reaction metabolite for splitting of r0728; arm reaction metabolite for splitting of r0726 forward; arm reaction metabolite for splitting of r0726; arm reaction metabolite for splitting of r0634 forward; arm reaction metabolite for splitting of r0634; arm reaction metabolite for splitting of r1448; arm reaction metabolite for splitting of r0731 forward; arm reaction metabolite for splitting of r0731; arm reaction metabolite for splitting of r0730 forward; arm reaction metabolite for splitting of r0730; arm reaction metabolite for splitting of r0732 forward; arm reaction metabolite for splitting of r0732; arm reaction metabolite for splitting of r1450; arm reaction metabolite for splitting of r0734 forward; arm reaction metabolite for splitting of r0734; arm reaction metabolite for splitting of r0733 forward; arm reaction metabolite for splitting of r0733; arm reaction metabolite for splitting of r0287 forward; arm reaction metabolite for splitting of r0287; arm reaction metabolite for splitting of r1446; arm reaction metabolite for splitting of HACD1m forward; arm reaction metabolite for splitting of HACD1m; arm reaction metabolite for splitting of ACACT1rm forward; arm reaction metabolite for splitting of ACACT1rm; arm reaction metabolite for splitting of ACCOAC; arm reaction metabolite for splitting of MCOATA forward; arm reaction metabolite for splitting of MCOATA; arm reaction metabolite for splitting of r0678; arm reaction metabolite for splitting of r0682 forward; arm reaction metabolite for splitting of r0682; arm reaction metabolite for splitting of r0760; arm reaction metabolite for splitting of r0764; arm reaction metabolite for splitting of r0766; arm reaction metabolite for splitting of r0768; arm reaction metabolite for splitting of r0713; arm reaction metabolite for splitting of r0772; arm reaction metabolite for splitting of FA160ACPH; arm reaction metabolite for splitting of BDHm forward; arm reaction metabolite for splitting of BDHm; arm reaction metabolite for splitting of OCOAT1m forward; arm reaction metabolite for splitting of OCOAT1m; arm reaction metabolite for splitting of HMGLm; arm reaction metabolite for splitting of LEUTAm forward; arm reaction metabolite for splitting of LEUTAm; arm reaction metabolite for splitting of OIVD1m; arm reaction metabolite for splitting of r0655; arm reaction metabolite for splitting of OIVD3m; arm reaction metabolite for splitting of r0603; arm reaction metabolite for splitting of HACD9m forward; arm reaction metabolite for splitting of HACD9m; arm reaction metabolite for splitting of ACACT10m; arm reaction metabolite for splitting of VALTAm forward; arm reaction metabolite for splitting of VALTAm; arm reaction metabolite for splitting of OIVD2m; arm reaction metabolite for splitting of HIBDm forward; arm reaction metabolite for splitting of HIBDm; arm reaction metabolite for splitting of ACCOALm; arm reaction metabolite for splitting of MMCDm; arm reaction metabolite for splitting of 2HBO forward; arm reaction metabolite for splitting of 2HBO; arm reaction metabolite for splitting of METAT; arm reaction metabolite for splitting of AHC; arm reaction metabolite for splitting of ADNK1 forward; arm reaction metabolite for splitting of ADNK1; arm reaction metabolite for splitting of 3SALATAi forward; arm reaction metabolite for splitting of 3SALATAi; arm reaction metabolite for splitting of CYSTA forward; arm reaction metabolite for splitting of CYSTA; arm reaction metabolite for splitting of CYSTAm forward; arm reaction metabolite for splitting of CYSTAm; arm reaction metabolite for splitting of MCPST; arm reaction metabolite for splitting of MCPSTm_MitoCore; arm reaction metabolite for splitting of r0595m_MitoCore; arm reaction metabolite for splitting of r0595B_MitoCore; arm reaction metabolite for splitting of MCLOR forward; arm reaction metabolite for splitting of MCLOR; arm reaction metabolite for splitting of 2OXOADOXm; arm reaction metabolite for splitting of r0464c_MitoCore; arm reaction metabolite for splitting of ABUTD; arm reaction metabolite for splitting of APRTO2m_MitoCore; arm reaction metabolite for splitting of NABTNOm; arm reaction metabolite for splitting of GLUDxm.

Boundary reactions, sMOMENT, leaves the system: arm reaction metabolite for splitting of GLUDym; arm reaction metabolite for splitting of GLUDxi; arm reaction metabolite for splitting of GLUDy; arm reaction metabolite for splitting of GLUNm; arm reaction metabolite for splitting of GLUN_MitoCore; arm reaction metabolite for splitting of PGCD forward; arm reaction metabolite for splitting of PGCD; arm reaction metabolite for splitting of PSP_L; arm reaction metabolite for splitting of MTHFC forward; arm reaction metabolite for splitting of MTHFC; arm reaction metabolite for splitting of GHMT2rm forward; arm reaction metabolite for splitting of GHMT2rm; arm reaction metabolite for splitting of GCCam forward; arm reaction metabolite for splitting of GCCam; arm reaction metabolite for splitting of MTHFCm forward; arm reaction metabolite for splitting of MTHFCm; arm reaction metabolite for splitting of FTHFLm forward; arm reaction metabolite for splitting of FTHFLm; arm reaction metabolite for splitting of AACTOORm_MitoCore; arm reaction metabolite for splitting of LGTHLm_MitoCore forward; arm reaction metabolite for splitting of LGTHLm_MitoCore; arm reaction metabolite for splitting of GLYOXm; arm reaction metabolite for splitting of r0129; arm reaction metabolite for splitting of AMPTASECG; arm reaction metabolite for splitting of GLUCYS; arm reaction metabolite for splitting of TYRTA forward; arm reaction metabolite for splitting of TYRTA; arm reaction metabolite for splitting of r0127; arm reaction metabolite for splitting of ALCD2if; arm reaction metabolite for splitting of ALDD2xm; arm reaction metabolite for splitting of ALDD2x; arm reaction metabolite for splitting of ACSm; arm reaction metabolite for splitting of ADSL1; arm reaction metabolite for splitting of ADSS; arm reaction metabolite for splitting of HOXG; arm reaction metabolite for splitting of BILIRED; arm reaction metabolite for splitting of BILIRED2_MitoCore; arm reaction metabolite for splitting of GLYK; arm reaction metabolite for splitting of GPAMm_hsB_MitoCore; arm reaction metabolite for splitting of CDSm forward; arm reaction metabolite for splitting of CDSm; arm reaction metabolite for splitting of CYTK1m forward; arm reaction metabolite for splitting of CYTK1m; arm reaction metabolite for splitting of NDPK3m forward; arm reaction metabolite for splitting of NDPK3m; arm reaction metabolite for splitting of SPODMm; arm reaction metabolite for splitting of GTHP; arm reaction metabolite for splitting of GTHPm; arm reaction metabolite for splitting of ATPtmB_MitoCore forward; arm reaction metabolite for splitting of ATPtmB_MitoCore.

Boundary reactions, sMOMENT, closed by default: arm reaction metabolite for splitting of MTHFDm forward; arm reaction metabolite for splitting of MTHFDm.

Boundary reactions, autoPACMEN, enters the system: prot_pool pseudometabolite for unmeasured proteins.

Boundary reactions, sMOMENT, enters the system: Pseudo-metabolite of protein ENSG00000097021; Pseudo-metabolite of protein ENSG00000110717; Pseudo-metabolite of protein ENSG00000189043; Pseudo-metabolite of protein ENSG00000103202; Pseudo-metabolite of protein ENSG00000004779; Pseudo-metabolite of protein ENSG00000127540; Pseudo-metabolite of protein ENSG00000140284; Pseudo-metabolite of protein ENSG00000169692; Pseudo-metabolite of protein ENSG00000087008; Pseudo-metabolite of protein ENSG00000105552; Pseudo-metabolite of protein ENSG00000141526; Pseudo-metabolite of protein ENSG00000164258; Pseudo-metabolite of protein ENSG00000119013; Pseudo-metabolite of protein ENSG00000131495; Pseudo-metabolite of protein ENSG00000100577; Pseudo-metabolite of protein ENSG00000178537; Pseudo-metabolite of protein ENSG00000101365; Pseudo-metabolite of protein ENSG00000168710; Pseudo-metabolite of protein ENSG00000168653; Pseudo-metabolite of protein ENSG00000068366; Pseudo-metabolite of protein ENSG00000115286; Pseudo-metabolite of protein ENSG00000158864; Pseudo-metabolite of protein ENSG00000145494; Pseudo-metabolite of protein ENSG00000062485; Pseudo-metabolite of protein ENSG00000183648; Pseudo-metabolite of protein ENSG00000213619; Pseudo-metabolite of protein ENSG00000198721; Pseudo-metabolite of protein ENSG00000115840; Pseudo-metabolite of protein ENSG00000138413; Pseudo-metabolite of protein ENSG00000167863; Pseudo-metabolite of protein ENSG00000167283; Pseudo-metabolite of protein ENSG00000115419; Pseudo-metabolite of protein ENSG00000165264; Pseudo-metabolite of protein ENSG00000065518; Pseudo-metabolite of protein ENSG00000166136; Pseudo-metabolite of protein ENSG00000267855; Pseudo-metabolite of protein ENSG00000151366; Pseudo-metabolite of protein ENSG00000130414; Pseudo-metabolite of protein ENSG00000130313; Pseudo-metabolite of protein ENSG00000143158; Pseudo-metabolite of protein ENSG00000123983; Pseudo-metabolite of protein ENSG00000101290; Pseudo-metabolite of protein ENSG00000103150; Pseudo-metabolite of protein ENSG00000140990; Pseudo-metabolite of protein ENSG00000134333; Pseudo-metabolite of protein ENSG00000148672; Pseudo-metabolite of protein ENSG00000104687; Pseudo-metabolite of protein ENSG00000198712; Pseudo-metabolite of protein ENSG00000142168; Pseudo-metabolite of protein ENSG00000125166; Pseudo-metabolite of protein ENSG00000102144; Pseudo-metabolite of protein ENSG00000106992; Pseudo-metabolite of protein ENSG00000198899; Pseudo-metabolite of protein ENSG00000198888; Pseudo-metabolite of protein ENSG00000198840; Pseudo-metabolite of protein ENSG00000198886; Pseudo-metabolite of protein ENSG00000198786; Pseudo-metabolite of protein ENSG00000228253; Pseudo-metabolite of protein ENSG00000149925; Pseudo-metabolite of protein ENSG00000112096; Pseudo-metabolite of protein ENSG00000111640; Pseudo-metabolite of protein ENSG00000126522; Pseudo-metabolite of protein ENSG00000005022; Pseudo-metabolite of protein ENSG00000175198; Pseudo-metabolite of protein ENSG00000114054; Pseudo-metabolite of protein ENSG00000126088; Pseudo-metabolite of protein ENSG00000110955; Pseudo-metabolite of protein ENSG00000074800; Pseudo-metabolite of protein ENSG00000105220; Pseudo-metabolite of protein ENSG00000111716; Pseudo-metabolite of protein ENSG00000233276; Pseudo-metabolite of protein ENSG00000172331; Pseudo-metabolite of protein ENSG00000173660; Pseudo-metabolite of protein ENSG00000091483; Pseudo-metabolite of protein ENSG00000168003; Pseudo-metabolite of protein ENSG00000152556; Pseudo-metabolite of protein ENSG00000131828; Pseudo-metabolite of protein ENSG00000179091; Pseudo-metabolite of protein ENSG00000111674; Pseudo-metabolite of protein ENSG00000060971; Pseudo-metabolite of protein ENSG00000151552; Pseudo-metabolite of protein ENSG00000091140; Pseudo-metabolite of protein ENSG00000164919; Pseudo-metabolite of protein ENSG00000109107; Pseudo-metabolite of protein ENSG00000150768; Pseudo-metabolite of protein ENSG00000135940; Pseudo-metabolite of protein ENSG00000168291; Pseudo-metabolite of protein ENSG00000137992; Pseudo-metabolite of protein ENSG00000117054; Pseudo-metabolite of protein ENSG00000160211; Pseudo-metabolite of protein ENSG00000100714; Pseudo-metabolite of protein ENSG00000197894; Pseudo-metabolite of protein ENSG00000111775; Pseudo-metabolite of protein ENSG00000169100; Pseudo-metabolite of protein ENSG00000131143; Pseudo-metabolite of protein ENSG00000148218; Pseudo-metabolite of protein ENSG00000108515; Pseudo-metabolite of protein ENSG00000112695; Pseudo-metabolite of protein ENSG00000117448; Pseudo-metabolite of protein ENSG00000067225; Pseudo-metabolite of protein ENSG00000126267; Pseudo-metabolite of protein ENSG00000156467; Pseudo-metabolite of protein ENSG00000135821; Pseudo-metabolite of protein ENSG00000239672; Pseudo-metabolite of protein ENSG00000127184; Pseudo-metabolite of protein ENSG00000122971; Pseudo-metabolite of protein ENSG00000103876; Pseudo-metabolite of protein ENSG00000120053; Pseudo-metabolite of protein ENSG00000141959; Pseudo-metabolite of protein ENSG00000171314; Pseudo-metabolite of protein ENSG00000154723; Pseudo-metabolite of protein ENSG00000156515; Pseudo-metabolite of protein ENSG00000178127; Pseudo-metabolite of protein ENSG00000100031; Pseudo-metabolite of protein ENSG00000178741; Pseudo-metabolite of protein ENSG00000189221; Pseudo-metabolite of protein ENSG00000122729; Pseudo-metabolite of protein ENSG00000117118; Pseudo-metabolite of protein ENSG00000146085; Pseudo-metabolite of protein ENSG00000211445; Pseudo-metabolite of protein ENSG00000011052; Pseudo-metabolite of protein ENSG00000140740; Pseudo-metabolite of protein ENSG00000066926; Pseudo-metabolite of protein ENSG00000082212; Pseudo-metabolite of protein ENSG00000140905; Pseudo-metabolite of protein ENSG00000101444; Pseudo-metabolite of protein ENSG00000157184; Pseudo-metabolite of protein ENSG00000116459; Pseudo-metabolite of protein ENSG00000075239; Pseudo-metabolite of protein ENSG00000128309; Pseudo-metabolite of protein ENSG00000152234; Pseudo-metabolite of protein ENSG00000128928; Pseudo-metabolite of protein ENSG00000069535; Pseudo-metabolite of protein ENSG00000156136; Pseudo-metabolite of protein ENSG00000084774; Pseudo-metabolite of protein ENSG00000023228; Pseudo-metabolite of protein ENSG00000002549; Pseudo-metabolite of protein ENSG00000163931; Pseudo-metabolite of protein ENSG00000159423; Pseudo-metabolite of protein ENSG00000117592; Pseudo-metabolite of protein ENSG00000090013; Pseudo-metabolite of protein ENSG00000126432; Pseudo-metabolite of protein ENSG00000165672; Pseudo-metabolite of protein ENSG00000099624; Pseudo-metabolite of protein ENSG00000127884; Pseudo-metabolite of protein ENSG00000162368; Pseudo-metabolite of protein ENSG00000103415; Pseudo-metabolite of protein ENSG00000035687; Pseudo-metabolite of protein ENSG00000239900; Pseudo-metabolite of protein ENSG00000137124.

Boundary reactions, sMOMENT, enters the system: Pseudo-metabolite of protein ENSG00000073578; Pseudo-metabolite of protein ENSG00000168906; Pseudo-metabolite of protein ENSG00000010256; Pseudo-metabolite of protein ENSG00000106049; Pseudo-metabolite of protein ENSG00000167815; Pseudo-metabolite of protein ENSG00000198814; Pseudo-metabolite of protein ENSG00000151726; Pseudo-metabolite of protein ENSG00000176974; Pseudo-metabolite of protein ENSG00000182199; Pseudo-metabolite of protein ENSG00000117305; Pseudo-metabolite of protein ENSG00000165629; Pseudo-metabolite of protein ENSG00000080819; Pseudo-metabolite of protein ENSG00000119689; Pseudo-metabolite of protein ENSG00000167468; Pseudo-metabolite of protein ENSG00000177156; Pseudo-metabolite of protein ENSG00000014641; Pseudo-metabolite of protein ENSG00000146701; Pseudo-metabolite of protein ENSG00000084754; Pseudo-metabolite of protein ENSG00000167969; Pseudo-metabolite of protein ENSG00000167315; Pseudo-metabolite of protein ENSG00000115159; Pseudo-metabolite of protein ENSG00000196177; Pseudo-metabolite of protein ENSG00000169021; Pseudo-metabolite of protein ENSG00000241837; Pseudo-metabolite of protein ENSG00000065833; Pseudo-metabolite of protein ENSG00000001084; Pseudo-metabolite of protein ENSG00000023909; Pseudo-metabolite of protein ENSG00000100983; Pseudo-metabolite of protein ENSG00000145020; Pseudo-metabolite of protein ENSG00000182054; Pseudo-metabolite of protein ENSG00000143149; Pseudo-metabolite of protein ENSG00000153574; Pseudo-metabolite of protein ENSG00000169710; Pseudo-metabolite of protein ENSG00000164904; Pseudo-metabolite of protein ENSG00000072778; Pseudo-metabolite of protein ENSG00000119673; Pseudo-metabolite of protein ENSG00000167792; Pseudo-metabolite of protein ENSG00000166411; Pseudo-metabolite of protein ENSG00000143224; Pseudo-metabolite of protein ENSG00000110090; Pseudo-metabolite of protein ENSG00000067829; Pseudo-metabolite of protein ENSG00000072210; Pseudo-metabolite of protein ENSG00000112294; Pseudo-metabolite of protein ENSG00000133835; Pseudo-metabolite of protein ENSG00000119421; Pseudo-metabolite of protein ENSG00000142657; Pseudo-metabolite of protein ENSG00000106605; Pseudo-metabolite of protein ENSG00000100075; Pseudo-metabolite of protein ENSG00000131473; Pseudo-metabolite of protein ENSG00000163541; Pseudo-metabolite of protein ENSG00000060982; Pseudo-metabolite of protein ENSG00000004455; Pseudo-metabolite of protein ENSG00000059573; Pseudo-metabolite of protein ENSG00000138029; Pseudo-metabolite of protein ENSG00000156110; Pseudo-metabolite of protein ENSG00000141279; Pseudo-metabolite of protein ENSG00000083720; Pseudo-metabolite of protein ENSG00000241468; Pseudo-metabolite of protein ENSG00000156411; Pseudo-metabolite of protein ENSG00000124172; Pseudo-metabolite of protein ENSG00000169020; Pseudo-metabolite of protein ENSG00000184983; Pseudo-metabolite of protein ENSG00000111669; Pseudo-metabolite of protein ENSG00000183044; Pseudo-metabolite of protein ENSG00000172115; Pseudo-metabolite of protein ENSG00000075415; Pseudo-metabolite of protein ENSG00000116337; Pseudo-metabolite of protein ENSG00000067057; Pseudo-metabolite of protein ENSG00000105953; Pseudo-metabolite of protein ENSG00000119711; Pseudo-metabolite of protein ENSG00000161267; Pseudo-metabolite of protein ENSG00000108528; Pseudo-metabolite of protein ENSG00000124767; Pseudo-metabolite of protein ENSG00000117450; Pseudo-metabolite of protein ENSG00000113790; Pseudo-metabolite of protein ENSG00000278540; Pseudo-metabolite of protein ENSG00000112992; Pseudo-metabolite of protein ENSG00000148090; Pseudo-metabolite of protein ENSG00000161533; Pseudo-metabolite of protein ENSG00000180817; Pseudo-metabolite of protein ENSG00000171503; Pseudo-metabolite of protein ENSG00000128609; Pseudo-metabolite of protein ENSG00000128311; Pseudo-metabolite of protein ENSG00000063854; Pseudo-metabolite of protein ENSG00000139180; Pseudo-metabolite of protein ENSG00000100889; Pseudo-metabolite of protein ENSG00000138796; Pseudo-metabolite of protein ENSG00000139133; Pseudo-metabolite of protein ENSG00000134326; Pseudo-metabolite of protein ENSG00000198130; Pseudo-metabolite of protein ENSG00000120254; Pseudo-metabolite of protein ENSG00000172954; Pseudo-metabolite of protein ENSG00000143797; Pseudo-metabolite of protein ENSG00000162174; Pseudo-metabolite of protein ENSG00000143363; Pseudo-metabolite of protein ENSG00000158669; Pseudo-metabolite of protein ENSG00000174886; Pseudo-metabolite of protein ENSG00000129353; Pseudo-metabolite of protein ENSG00000152642; Pseudo-metabolite of protein ENSG00000180011; Pseudo-metabolite of protein ENSG00000134882; Pseudo-metabolite of protein ENSG00000143653; Pseudo-metabolite of protein ENSG00000011198; Pseudo-metabolite of protein ENSG00000110536; Pseudo-metabolite of protein ENSG00000070214; Pseudo-metabolite of protein ENSG00000105607; Pseudo-metabolite of protein ENSG00000113924; Pseudo-metabolite of protein ENSG00000197713; Pseudo-metabolite of protein ENSG00000103740; Pseudo-metabolite of protein ENSG00000158467; Pseudo-metabolite of protein ENSG00000172340; Pseudo-metabolite of protein ENSG00000173915; Pseudo-metabolite of protein ENSG00000124370; Pseudo-metabolite of protein ENSG00000078070; Pseudo-metabolite of protein ENSG00000116157; Pseudo-metabolite of protein ENSG00000072506; Pseudo-metabolite of protein ENSG00000100412; Pseudo-metabolite of protein ENSG00000204310; Pseudo-metabolite of protein ENSG00000116353; Pseudo-metabolite of protein ENSG00000120437; Pseudo-metabolite of protein ENSG00000171989; Pseudo-metabolite of protein ENSG00000138777; Pseudo-metabolite of protein ENSG00000177646; Pseudo-metabolite of protein ENSG00000167699; Pseudo-metabolite of protein ENSG00000131844; Pseudo-metabolite of protein ENSG00000131069; Pseudo-metabolite of protein ENSG00000160216; Pseudo-metabolite of protein ENSG00000093144; Pseudo-metabolite of protein ENSG00000154930; Pseudo-metabolite of protein ENSG00000112697; Pseudo-metabolite of protein ENSG00000038274; Pseudo-metabolite of protein ENSG00000186010; Pseudo-metabolite of protein ENSG00000136143; Pseudo-metabolite of protein ENSG00000111237; Pseudo-metabolite of protein ENSG00000183048; Pseudo-metabolite of protein ENSG00000184752; Pseudo-metabolite of protein ENSG00000147853; Pseudo-metabolite of protein ENSG00000004864; Pseudo-metabolite of protein ENSG00000151498; Pseudo-metabolite of protein ENSG00000197142; Pseudo-metabolite of protein ENSG00000058063; Pseudo-metabolite of protein ENSG00000124406; Pseudo-metabolite of protein ENSG00000085231; Pseudo-metabolite of protein ENSG00000102743; Pseudo-metabolite of protein ENSG00000147684.